A KEGG organism pathway
Organism: Methanothermobacter thermautotrophicus (Prokaryotes > Archaea > Methanobacteriota > Methanothermobacter)
Derived from the reference map by orthology, which does not show that the pathway is active here.

## Reactions
- 2-Hydroxymuconate <=> gamma-Oxalocrotonate (R03966, EC 5.3.2.6). Catalysed by 4-oxalocrotonate tautomerase: MTH_1606.
- 2-Hydroxy-5-methyl-cis,cis-muconate <=> 2-Oxo-5-methyl-cis-muconate (R05389, EC 5.3.2.6). Catalysed by 4-oxalocrotonate tautomerase: MTH_1606.
- 2-Carboxy-2,5-dihydro-5-oxofuran-2-acetate => 2-Oxo-2,3-dihydrofuran-5-acetate. 2-Carboxy-2,5-dihydro-5-oxofuran-2-acetate <=> 2-Oxo-2,3-dihydrofuran-5-acetate + CO2 (R03470, EC 4.1.1.44). Catalysed by 4-carboxymuconolactone decarboxylase: MTH_234.
- Phenol => 4-Hydroxybenzoate. 4-Hydroxybenzoate <=> Phenol + CO2 (R01238, EC 4.1.1.61). Catalysed by flavin prenyltransferase: MTH_147.

Name of this pathway: Degradation of aromatic compounds - Methanothermobacter thermautotrophicus
KEGG pathway mth01220
Class: Pathway map

Microorganisms are known to be capable of degrading diverse chemical substances including man-made chemicals in the environment that are mostly aromatic compounds. This diagram illustrates combination patterns of reaction modules for biodegradation of aromatic compounds, consisting of three main types of ring dihydroxylation modules, followed by meta- or ortho-cleavage modules, together with an optional preprocessing module for converting methyl group to carboxyl group on the aromatic ring.
